Cardiolipin Biosynthesis CL(i-13:0/i-19:0/a-21:0/24:0) (SMP0473180)

Organism: Homo sapiens
Category: Metabolite Pathway / Metabolic

Summary
Cardiolipin (CL) is an important component of the inner mitochondrial membrane where it constitutes about 20% of the total lipid composition. It is essential for the optimal function of numerous enzymes that are involved in mitochondrial energy metabolism (Wikipedia). Cardiolipin biosynthesis occurs mainly in the mitochondria, but there also exists an alternative synthesis route for CDP-diacylglycerol that takes place in the endoplasmic reticulum. This second route may supplement this pathway. All membrane-localized enzymes are coloured dark green in the image. First, dihydroxyacetone phosphate (or glycerone phosphate) from glycolysis is used by the cytosolic enzyme glycerol-3-phosphate dehydrogenase [NAD(+)] to synthesize sn-glycerol 3-phosphate. Second, the mitochondrial outer membrane enzyme glycerol-3-phosphate acyltransferase esterifies an acyl-group to the sn-1 position of sn-glycerol 3-phosphate to form 1-acyl-sn-glycerol 3-phosphate (lysophosphatidic acid or LPA). Third, the enzyme 1-acyl-sn-glycerol-3-phosphate acyltransferase converts LPA into phosphatidic acid (PA or 1,2-diacyl-sn-glycerol 3-phosphate) by esterifying an acyl-group to the sn-2 position of the glycerol backbone. PA is then transferred to the inner mitochondrial membrane to continue cardiolipin synthesis. Fourth, magnesium-dependent phosphatidate cytidylyltransferase catalyzes the conversion of PA into CDP-diacylglycerol. Fifth, CDP-diacylglycerol--glycerol-3-phosphate 3-phosphatidyltransferase synthesizes phosphatidylglycerophosphate (PGP). Sixth, phosphatidylglycerophosphatase and protein-tyrosine phosphatase dephosphorylates PGP to form phosphatidylglycerol (PG). Last, cardiolipin synthase catalyzes the synthesis of cardiolipin by transferring a phosphatidyl group from a second CDP-diacylglycerol to PG. It requires a divalent metal cation cofactor.

References
PMID 16678169, PMID 21173190, PMID 22409430, PMID 16460752, PMID 24549054, PMID 7772607, PMID 14702039, PMID 17974005